Cardiolipin Biosynthesis CL(14:0/20:4(5Z,8Z,11Z,14Z)/18:4(6Z,9Z,12Z,15Z)/20:5(5Z,8Z,11Z,14Z,17Z)) (SMP0202142)

Organism: Homo sapiens
Category: Metabolite Pathway / Metabolic

Description
Cardiolipin (CL) is an important component of the inner mitochondrial membrane where it constitutes about 20% of the total lipid composition. It is essential for the optimal function of numerous enzymes that are involved in mitochondrial energy metabolism (Wikipedia). Cardiolipin biosynthesis occurs mainly in the mitochondria, but there also exists an alternative synthesis route for CDP-diacylglycerol that takes place in the endoplasmic reticulum. This second route may supplement this pathway. All membrane-localized enzymes are coloured dark green in the image. First, dihydroxyacetone phosphate (or glycerone phosphate) from glycolysis is used by the cytosolic enzyme glycerol-3-phosphate dehydrogenase [NAD(+)] to synthesize sn-glycerol 3-phosphate. Second, the mitochondrial outer membrane enzyme glycerol-3-phosphate acyltransferase esterifies an acyl-group to the sn-1 position of sn-glycerol 3-phosphate to form 1-acyl-sn-glycerol 3-phosphate (lysophosphatidic acid or LPA). Third, the enzyme 1-acyl-sn-glycerol-3-phosphate acyltransferase converts LPA into phosphatidic acid (PA or 1,2-diacyl-sn-glycerol 3-phosphate) by esterifying an acyl-group to the sn-2 position of the glycerol backbone. PA is then transferred to the inner mitochondrial membrane to continue cardiolipin synthesis. Fourth, magnesium-dependent phosphatidate cytidylyltransferase catalyzes the conversion of PA into CDP-diacylglycerol. Fifth, CDP-diacylglycerol--glycerol-3-phosphate 3-phosphatidyltransferase synthesizes phosphatidylglycerophosphate (PGP). Sixth, phosphatidylglycerophosphatase and protein-tyrosine phosphatase dephosphorylates PGP to form phosphatidylglycerol (PG). Last, cardiolipin synthase catalyzes the synthesis of cardiolipin by transferring a phosphatidyl group from a second CDP-diacylglycerol to PG. It requires a divalent metal cation cofactor.

Proteins
Glycerol-3-phosphate dehydrogenase [NAD(+)], cytoplasmic (GPD1, P21695); 1-Acyl-sn-glycerol-3-phosphate acyltransferase epsilon (AGPAT5, Q9NUQ2); Phosphatidate cytidylyltransferase 2 (CDS2, O95674); CDP-diacylglycerol--glycerol-3-phosphate 3-phosphatidyltransferase, mitochondrial (PGS1, Q32NB8); Phosphatidylglycerophosphatase and protein-tyrosine phosphatase 1 (PTPMT1, Q8WUK0); Cardiolipin synthase (CRLS1, Q9UJA2); Glycerol-3-phosphate acyltransferase

Genes in the diagram
GPAM

Metabolites
Arachidonyl-CoA; CDP-DG(14:0/20:4(5Z,8Z,11Z,14Z)); Coenzyme A; Cytidine monophosphate; Cytidine triphosphate; Dihydroxyacetone phosphate; Glycerol 3-phosphate; Hydrogen Ion; LysoPA(14:0/0:0); NAD; NADH; PA(14:0/20:4(5Z,8Z,11Z,14Z)); PG(16:0/16:0); PGP(14:0/20:4(5Z,8Z,11Z,14Z)); Phosphate; Pyrophosphate; Tetradecanoyl-CoA ; Water

Reactions among these elements
1. Dihydroxyacetone phosphate + NADH => Glycerol 3-phosphate + NAD; catalysed by Glycerol-3-phosphate dehydrogenase [NAD(+)], cytoplasmic (GPD1)
2. CDP-DG(14:0/20:4(5Z,8Z,11Z,14Z)) + Glycerol 3-phosphate => PGP(14:0/20:4(5Z,8Z,11Z,14Z)) + Cytidine monophosphate; catalysed by CDP-diacylglycerol--glycerol-3-phosphate 3-phosphatidyltransferase, mitochondrial
3. Tetradecanoyl-CoA  + Glycerol 3-phosphate => Coenzyme A + LysoPA(14:0/0:0); catalysed by Glycerol-3-phosphate acyltransferase (GPAM), glycerol-3-phosphate acyltransferase
4. LysoPA(14:0/0:0) + Arachidonyl-CoA => Coenzyme A + PA(14:0/20:4(5Z,8Z,11Z,14Z)); catalysed by 1-Acyl-sn-glycerol-3-phosphate acyltransferase epsilon

References
PMID 16678169, PMID 21173190, PMID 22409430, PMID 16460752, PMID 24549054, PMID 7772607, PMID 14702039, PMID 17974005